Metabolic pathways - Methylobacterium sp. DM1 (part 6 of 8)
KEGG pathway metd01100
Organism: Methylobacterium sp. DM1 (Prokaryotes > Bacteria > Alphaproteobacteria > Methylobacterium)
The steps and any description are KEGG's general ones. This genome's genes are matched to them by orthology.
Only part of this genome's gene assignments is listed here.

Further reactions:
* 2-Oxoadipate <=> Glutaryl-CoA. 2-Oxoadipate + CoA + NAD+ <=> Glutaryl-CoA + CO2 + NADH + H+ (R01933, EC 1.2.1.-). Catalysed by dihydrolipoyl dehydrogenase: C0214_09585, lpdA, C0214_22415; 2-oxoglutarate dehydrogenase E2 component (dihydrolipoamide succinyltransferase): C0214_09595.
* 3-Dehydroshikimate <=> 3,4-Dihydroxybenzoate. 3-Dehydroshikimate <=> 3,4-Dihydroxybenzoate + H2O (R01627, EC 4.2.1.118). Catalysed by 3-dehydroshikimate dehydratase: C0214_20940.
* N8,N'8-Citryl-bis(spermidine) <=> N1-(3,4-Dihydroxybenzoyl)-N8,N'8-citryl-bis(spermidine). N8,N'8-Citryl-bis(spermidine) + 3,4-Dihydroxybenzoyl-[aryl-carrier protein] <=> N1-(3,4-Dihydroxybenzoyl)-N8,N'8-citryl-bis(spermidine) + Aryl-carrier protein (R12600). Catalysed by petrobactin synthase: C0214_20935.
* N-Citryl-spermidine + 3,4-Dihydroxybenzoyl-[aryl-carrier protein] <=> N1-(3,4-Dihydroxybenzoyl)-N8-citryl spermidine. N-Citryl-spermidine + 3,4-Dihydroxybenzoyl-[aryl-carrier protein] <=> N1-(3,4-Dihydroxybenzoyl)-N8-citryl spermidine + Aryl-carrier protein (R12597). Catalysed by petrobactin synthase: C0214_20935.
* N1-(3,4-Dihydroxybenzoyl)-N8,N'8-citryl-bis(spermidine) <=> Petrobactin. N1-(3,4-Dihydroxybenzoyl)-N8,N'8-citryl-bis(spermidine) + 3,4-Dihydroxybenzoyl-[aryl-carrier protein] <=> Petrobactin + Aryl-carrier protein (R12601). Catalysed by petrobactin synthase: C0214_20935.
* Malonyl-[acyl-carrier protein] + Hexadecanoyl-[acp] <=> 3-Oxostearoyl-[acp]. Hexadecanoyl-[acp] + Malonyl-[acyl-carrier protein] <=> 3-Oxostearoyl-[acp] + Acyl-carrier protein + CO2 (R07762, EC 2.3.1.179, 2.3.1.41). Catalysed by 3-oxoacyl-[acyl-carrier-protein] synthase I: C0214_01855; 3-oxoacyl-[acyl-carrier-protein] synthase II: fabF, C0214_24995, C0214_25000.
* 3-Oxostearoyl-[acp] <=> (3R)-3-Hydroxyoctadecanoyl-[acyl-carrier protein]. 3-Oxostearoyl-[acp] + NADPH + H+ <=> (3R)-3-Hydroxyoctadecanoyl-[acyl-carrier protein] + NADP+ (R07763, EC 1.1.1.100). Catalysed by 3-oxoacyl-[acyl-carrier protein] reductase: C0214_01280, fabG, C0214_11970, C0214_24990.
* (3R)-3-Hydroxyoctadecanoyl-[acyl-carrier protein] <=> (2E)-Octadecenoyl-[acp]. (3R)-3-Hydroxyoctadecanoyl-[acyl-carrier protein] <=> (2E)-Octadecenoyl-[acp] + H2O (R07764, EC 2.3.1.-, 4.2.1.-). Catalysed by 3-hydroxyacyl-[acyl-carrier-protein] dehydratase: C0214_25005, fabZ.
* (2E)-Octadecenoyl-[acp] <=> Octadecanoyl-[acyl-carrier protein]. (2E)-Octadecenoyl-[acp] + NADH + H+ <=> Octadecanoyl-[acyl-carrier protein] + NAD+ (R07765, EC 1.3.1.9). Catalysed by enoyl-[acyl-carrier protein] reductase I: C0214_01860, C0214_23525.
* Retinol <=> Retinal. Retinol + NADP+ <=> Retinal + NADPH + H+ (R08379, EC 1.1.1.300). Catalysed by retinol dehydrogenase 12: C0214_17540.
* CoA <=> Acyl-carrier protein. CoA + Apo-[acyl-carrier protein] <=> Adenosine 3',5'-bisphosphate + Acyl-carrier protein (R01625, EC 2.7.8.7, 2.7.8.-). Catalysed by holo-[acyl-carrier protein] synthase: C0214_12800; 4'-phosphopantetheinyl transferase: C0214_08385.
* Pantetheine 4'-phosphate <=> Dephospho-CoA. Dephospho-CoA + H2O <=> Pantetheine 4'-phosphate + AMP (R03036, EC 3.6.1.9). Catalysed by nucleoside triphosphate diphosphatase: C0214_21575.
* Acetyl-CoA <=> Malonyl-CoA. Malonyl-CoA <=> Acetyl-CoA + CO2 (R00233, EC 4.1.1.9). Catalysed by malonyl-CoA decarboxylase: C0214_25910.
* Acetoacetyl-CoA <=> Acetoacetate. Succinyl-CoA + Acetoacetate <=> Succinate + Acetoacetyl-CoA (R00410, EC 2.8.3.5). Catalysed by 3-oxoacid CoA-transferase subunit A: C0214_16225; 3-oxoacid CoA-transferase subunit B: C0214_16230.
* Acetoacetyl-CoA <=> (S)-3-Hydroxybutanoyl-CoA. (S)-3-Hydroxybutanoyl-CoA + NADP+ <=> Acetoacetyl-CoA + NADPH + H+ (R01976, EC 1.1.1.157). Catalysed by 3-hydroxybutyryl-CoA dehydrogenase: C0214_10115.
* (S)-3-Hydroxybutanoyl-CoA <=> (R)-3-Hydroxybutanoyl-CoA (R03276, EC 5.1.2.3). Catalysed by 3-hydroxyacyl-CoA dehydrogenase / enoyl-CoA hydratase / 3-hydroxybutyryl-CoA epimerase: C0214_17935.
* (R)-3-Hydroxybutanoyl-CoA <=> Poly-beta-hydroxybutyrate. n (R)-3-Hydroxybutanoyl-CoA <=> Poly-beta-hydroxybutyrate + n CoA (R04254, EC 2.3.1.304). Catalysed by poly[(R)-3-hydroxyalkanoate] polymerase subunit PhaC: C0214_17210.
* Poly-beta-hydroxybutyrate <=> (R)-3-((R)-3-Hydroxybutanoyloxy)butanoate. Poly-beta-hydroxybutyrate + H2O <=> Poly[(R)-3-hydroxybutanoate]x + (R)-3-((R)-3-Hydroxybutanoyloxy)butanoate (R05118, EC 3.1.1.75). Catalysed by poly(3-hydroxybutyrate) depolymerase: C0214_02430, C0214_21010, C0214_23075.
* Methylmalonate <=> (R)-Methylmalonyl-CoA. Methylmalonate + CoA + ATP <=> (R)-Methylmalonyl-CoA + AMP + Diphosphate (R03383, EC 6.2.1.-). Catalysed by malonyl-CoA/methylmalonyl-CoA synthetase: C0214_03690.
* 2,5-Dichloro-4-oxohex-2-enedioate <=> 2,5-Dichloro-carboxymethylenebut-2-en-4-olide. 2,5-Dichloro-carboxymethylenebut-2-en-4-olide + H2O <=> 2,5-Dichloro-4-oxohex-2-enedioate (R06835, EC 3.1.1.45). Catalysed by carboxymethylenebutenolidase: C0214_10390.
* Fumarate <=> L-Aspartate. L-Aspartate <=> Fumarate + Ammonia (R00490, EC 4.3.1.1). Catalysed by aspartate ammonia-lyase: C0214_21810.
* L-Glutamate <=> L-Glutamine. L-Glutamine + H2O <=> L-Glutamate + Ammonia (R00256, EC 3.5.1.2, 6.3.5.5). Catalysed by glutaminase: C0214_13315; carbamoyl-phosphate synthase large subunit: C0214_04720; carbamoyl-phosphate synthase small subunit: C0214_02535; phosphoribosylformylglycinamidine synthase subunit PurQ / glutaminase: C0214_02455.
* L-Glutamate <=> D-Glutamate (R00260, EC 5.1.1.3). Catalysed by glutamate racemase: C0214_17820.
* 2-Oxoglutarate <=> L-Glutamate. 2 L-Glutamate + NADP+ <=> L-Glutamine + 2-Oxoglutarate + NADPH + H+ (R00114, EC 1.4.1.13). Catalysed by glutamate synthase (NADPH) large chain: C0214_18050; glutamate synthase (NADPH) small chain: gltD.
* L-Glutamate <=> (S)-1-Pyrroline-5-carboxylate. (S)-1-Pyrroline-5-carboxylate + NAD+ + 2 H2O <=> L-Glutamate + NADH + H+ (R00707, EC 1.2.1.88). Catalysed by RHH-type transcriptional regulator, proline utilization regulon repressor / proline dehydrogenase / delta 1-pyrroline-5-carboxylate dehydrogenase: C0214_01415.
* (4R)-4-Hydroxy-2-oxoglutarate <=> L-erythro-4-Hydroxyglutamate. L-erythro-4-Hydroxyglutamate + 2-Oxoglutarate <=> (4R)-4-Hydroxy-2-oxoglutarate + L-Glutamate (R05052, EC 2.6.1.1). Catalysed by aspartate aminotransferase: C0214_11760, C0214_14520.
* L-erythro-4-Hydroxyglutamate <=> L-1-Pyrroline-3-hydroxy-5-carboxylate. L-1-Pyrroline-3-hydroxy-5-carboxylate + NAD+ + 2 H2O <=> L-erythro-4-Hydroxyglutamate + NADH + H+ (R04444, EC 1.2.1.88). Catalysed by RHH-type transcriptional regulator, proline utilization regulon repressor / proline dehydrogenase / delta 1-pyrroline-5-carboxylate dehydrogenase: C0214_01415.
* L-erythro-4-Hydroxyglutamate <=> L-1-Pyrroline-3-hydroxy-5-carboxylate. L-1-Pyrroline-3-hydroxy-5-carboxylate + NADP+ + 2 H2O <=> L-erythro-4-Hydroxyglutamate + NADPH + H+ (R04445, EC 1.2.1.88). Catalysed by RHH-type transcriptional regulator, proline utilization regulon repressor / proline dehydrogenase / delta 1-pyrroline-5-carboxylate dehydrogenase: C0214_01415.
* L-erythro-4-Hydroxyglutamate <=> L-4-Hydroxyglutamate semialdehyde. L-erythro-4-Hydroxyglutamate + NADH + H+ <=> L-4-Hydroxyglutamate semialdehyde + NAD+ + H2O (R05051, EC 1.2.1.88). Catalysed by RHH-type transcriptional regulator, proline utilization regulon repressor / proline dehydrogenase / delta 1-pyrroline-5-carboxylate dehydrogenase: C0214_01415.
* (4R)-4-Hydroxy-2-oxoglutarate <=> L-erythro-4-Hydroxyglutamate. D-Aspartate + (4R)-4-Hydroxy-2-oxoglutarate <=> Oxaloacetate + L-erythro-4-Hydroxyglutamate (R05053, EC 2.6.1.21). Catalysed by D-alanine transaminase: C0214_04315.
* Glyoxylate <=> Glycolate. Glycolate + Acceptor <=> Glyoxylate + Reduced acceptor (R00476, EC 1.1.99.14). Catalysed by glycolate dehydrogenase FAD-linked subunit: C0214_03935; glycolate dehydrogenase FAD-binding subunit: C0214_26205; glycolate dehydrogenase iron-sulfur subunit: C0214_17485.
* L-Serine + Glyoxylate <=> Glycine + Hydroxypyruvate. L-Serine + Pyruvate <=> Hydroxypyruvate + L-Alanine (R00585, EC 2.6.1.51). Catalysed by alanine-glyoxylate transaminase / serine-glyoxylate transaminase / serine-pyruvate transaminase: C0214_10345, C0214_23050.
* Pyridoxine <=> Pyridoxine phosphate. ATP + Pyridoxine <=> ADP + Pyridoxine phosphate (R01909, EC 2.7.1.35). Catalysed by pyridoxine kinase: C0214_15005.
* Hydroxypyruvate <=> 2-Hydroxy-3-oxopropanoate (R01394, EC 5.3.1.22). Catalysed by hydroxypyruvate isomerase: hyi (C0214_23060).
* Glycine <=> L-Threonine. L-Threonine <=> Glycine + Acetaldehyde (R00751, EC 4.1.2.48). Catalysed by threonine aldolase: C0214_17335, C0214_25535.
* Acetate <=> Acetyl adenylate. ATP + Acetate <=> Diphosphate + Acetyl adenylate (R00316, EC 6.2.1.1). Catalysed by acetyl-CoA synthetase: acs, C0214_24440.
* Acetyl adenylate <=> Acetyl-CoA. Acetyl adenylate + CoA <=> AMP + Acetyl-CoA (R00236, EC 6.2.1.1). Catalysed by acetyl-CoA synthetase: acs, C0214_24440.
* Acetaldehyde <=> Acetate. Acetaldehyde + NAD+ + H2O <=> Acetate + NADH + H+ (R00710, EC 1.2.1.3). Catalysed by alcohol / (R,R)-butanediol / aldehyde dehydrogenase: C0214_19035.
* Acetaldehyde <=> Acetate. Acetaldehyde + NADP+ + H2O <=> Acetate + NADPH + H+ (R00711, EC 1.2.1.-). Catalysed by aldehyde dehydrogenase: C0214_18750.
* alpha-D-Ribose 1,2-cyclic phosphate 5-phosphate <=> D-Ribose 1,5-bisphosphate. alpha-D-Ribose 1,2-cyclic phosphate 5-phosphate + H2O <=> D-Ribose 1,5-bisphosphate (R10205, EC 3.1.4.55). Catalysed by phosphoribosyl 1,2-cyclic phosphate phosphodiesterase: C0214_22955.
* (S)-Lactate <=> Lactoyl-CoA. Lactoyl-CoA + Propanoate <=> (S)-Lactate + Propanoyl-CoA (R01449, EC 2.8.3.1). Catalysed by propionate CoA-transferase: C0214_11770.
* Acetyl phosphate <=> Acetate. Acetyl phosphate + H2O <=> Acetate + Orthophosphate (R00317, EC 3.6.1.7). Catalysed by acylphosphatase: C0214_16605.
* Pyruvate <=> Acetyl-CoA. Pyruvate + CoA + NAD+ <=> Acetyl-CoA + CO2 + NADH + H+ (R00209, EC 1.2.1.104). Catalysed by pyruvate dehydrogenase E1 component subunit alpha: pdhA (C0214_15595); pyruvate dehydrogenase E1 component subunit beta: C0214_15600; dihydrolipoyl dehydrogenase: C0214_09585, lpdA, C0214_22415; pyruvate dehydrogenase E2 component (dihydrolipoyllysine-residue acetyltransferase): C0214_15610.
* Pyruvate <=> (R)-Lactate. (R)-Lactate + NAD+ <=> Pyruvate + NADH + H+ (R00704, EC 1.1.1.28). Catalysed by D-lactate dehydrogenase: C0214_23855.
* Pyruvate <=> L-Cysteine. L-Cysteine + H2O <=> Hydrogen sulfide + Pyruvate + Ammonia (R00782, EC 4.4.1.13). Catalysed by cysteine-S-conjugate beta-lyase: metC.
* L-Cystine <=> Thiocysteine. L-Cystine + H2O <=> Pyruvate + Ammonia + Thiocysteine (R02408, EC 4.4.1.13). Catalysed by cysteine-S-conjugate beta-lyase: metC.
* L-Cysteate <=> 3-Sulfopyruvate. L-Cysteate + 2-Oxoglutarate <=> 3-Sulfopyruvate + L-Glutamate (R02433, EC 2.6.1.1). Catalysed by aspartate aminotransferase: C0214_11760, C0214_14520.
* L-Cysteate <=> Pyruvate. L-Cysteate + H2O <=> Pyruvate + HSO3- + Ammonia (R07634, EC 4.4.1.25). Catalysed by L-cysteate sulfo-lyase: C0214_13220.
* Pyruvate <=> D-Alanine. D-Alanine + 2-Oxoglutarate <=> Pyruvate + D-Glutamate (R01148, EC 2.6.1.21). Catalysed by D-alanine transaminase: C0214_04315.
* D-Alanine <=> D-Alanyl-D-alanine. ATP + 2 D-Alanine <=> ADP + Orthophosphate + D-Alanyl-D-alanine (R01150, EC 6.3.2.4). Catalysed by D-alanine-D-alanine ligase: C0214_16320.
* Pyruvate <=> D-Alanine. D-Amino acid + Pyruvate <=> 2-Oxo acid + D-Alanine (R01344, EC 2.6.1.21). Catalysed by D-alanine transaminase: C0214_04315.
* Pyruvate <=> Mercaptopyruvate. Mercaptopyruvate + Thioredoxin <=> Hydrogen sulfide + Pyruvate + Thioredoxin disulfide (R03105, EC 2.8.1.2). Catalysed by thiosulfate/3-mercaptopyruvate sulfurtransferase: C0214_08240, C0214_14585.
* Pyruvate <=> Acetate. Pyruvate + Ubiquinone + H2O <=> Acetate + Ubiquinol + CO2 (R03145, EC 1.2.5.1). Catalysed by pyruvate dehydrogenase (quinone): C0214_10020.
* 3-Sulfinylpyruvate <=> 3-Sulfino-L-alanine. 3-Sulfino-L-alanine + 2-Oxoglutarate <=> 3-Sulfinylpyruvate + L-Glutamate (R02619, EC 2.6.1.1). Catalysed by aspartate aminotransferase: C0214_11760, C0214_14520.
* L-Cysteine + [Enzyme]-cysteine <=> [Enzyme]-S-sulfanylcysteine. [Enzyme]-cysteine + L-Cysteine <=> [Enzyme]-S-sulfanylcysteine + L-Alanine (R07460, EC 2.8.1.7). Catalysed by cysteine desulfurase: C0214_21900.
* Sulfoacetaldehyde <=> Acetyl phosphate. Sulfoacetaldehyde + Orthophosphate <=> Acetyl phosphate + Sulfite (R05651, EC 2.3.3.15). Catalysed by sulfoacetaldehyde acetyltransferase: xsc (C0214_07170).
* Mercaptopyruvate <=> L-Cysteine. L-Cysteine + 2-Oxoglutarate <=> Mercaptopyruvate + Glutamate (R00896, EC 2.6.1.1). Catalysed by aspartate aminotransferase: C0214_11760, C0214_14520.
* Phosphoenolpyruvate <=> Pyruvate. Nucleoside triphosphate + Pyruvate <=> NDP + Phosphoenolpyruvate (R02320, EC 2.7.1.40). Catalysed by pyruvate kinase: pyk.
* Oxaloacetate <=> L-Aspartate. L-Aspartate + H2O + Oxygen <=> Oxaloacetate + Ammonia + Hydrogen peroxide (R00357, EC 1.4.3.16). Catalysed by L-aspartate oxidase: C0214_14875.
* Glyoxylate <=> Glycolate. Glycolate + NAD+ <=> Glyoxylate + NADH + H+ (R00717, EC 1.1.1.26, 1.1.1.29). Catalysed by glyoxylate reductase: C0214_01835; glycerate dehydrogenase: C0214_10350.
* 2-Oxoglutarate <=> Succinyl-CoA. 2-Oxoglutarate + CoA + NAD+ <=> Succinyl-CoA + CO2 + NADH + H+ (R08549, EC 1.2.1.105). Catalysed by 2-oxoglutarate dehydrogenase E1 component: sucA; dihydrolipoyl dehydrogenase: C0214_09585, lpdA, C0214_22415; 2-oxoglutarate dehydrogenase E2 component (dihydrolipoamide succinyltransferase): C0214_09595.
* D-Glutamate <=> D-Glutamine. D-Glutamine + H2O <=> D-Glutamate + Ammonia (R01579, EC 3.5.1.2). Catalysed by glutaminase: C0214_13315; phosphoribosylformylglycinamidine synthase subunit PurQ / glutaminase: C0214_02455.
* 2-Methylprop-2-enoyl-CoA <=> (S)-3-Hydroxyisobutyryl-CoA. 2-Methylprop-2-enoyl-CoA + H2O <=> (S)-3-Hydroxyisobutyryl-CoA (R04224, EC 4.2.1.17). Catalysed by 3-hydroxyacyl-CoA dehydrogenase / enoyl-CoA hydratase / 3-hydroxybutyryl-CoA epimerase: C0214_17935.
* (S)-3-Hydroxyisobutyrate <=> (S)-Methylmalonate semialdehyde. (S)-3-Hydroxyisobutyrate + NAD+ <=> (S)-Methylmalonate semialdehyde + NADH + H+ (R05066, EC 1.1.1.31). Catalysed by 3-hydroxyisobutyrate dehydrogenase: C0214_14915.
* D-Phenylalanine <=> Phenylpyruvate. D-Phenylalanine + 2-Oxoglutarate <=> Phenylpyruvate + D-Glutamate (R01582, EC 2.6.1.21). Catalysed by D-alanine transaminase: C0214_04315.
* 2-Phenylacetamide <=> Phenylacetic acid. 2-Phenylacetamide + H2O <=> Phenylacetic acid + Ammonia (R02540, EC 3.5.1.4). Catalysed by amidase: C0214_07555, C0214_18510.
* 3-Fumarylpyruvate <=> Fumarate + Pyruvate. 3-Fumarylpyruvate + H2O <=> Fumarate + Pyruvate (R01085, EC 3.7.1.20). Catalysed by fumarylpyruvate hydrolase: C0214_19015.
* L-Phenylalanine <=> N-Acetyl-L-phenylalanine. Acetyl-CoA + L-Phenylalanine <=> CoA + N-Acetyl-L-phenylalanine (R00693, EC 2.3.1.53). Catalysed by L-phenylalanine/L-methionine N-acetyltransferase: C0214_20950.
* Mandelonitrile <=> Prunasin. Prunasin + H2O <=> Mandelonitrile + D-Glucose (R02558, EC 3.2.1.21). Catalysed by beta-glucosidase: C0214_14220.
* Prunasin <=> Amygdalin. Prunasin + D-Glucose <=> Amygdalin + H2O (R02985, EC 3.2.1.21). Catalysed by beta-glucosidase: C0214_14220.
* Quercetin <=> Isoquercitrin. Isoquercitrin + H2O <=> Quercetin + beta-D-Glucose (R13065, EC 3.2.1.21). Catalysed by beta-glucosidase: C0214_14220.
* Itaconate <=> Itaconyl-CoA. ATP + Itaconate + CoA <=> ADP + Orthophosphate + Itaconyl-CoA (R02404, EC 6.2.1.5). Catalysed by succinyl-CoA synthetase alpha subunit: C0214_07120, C0214_09605; succinyl-CoA synthetase beta subunit: C0214_07125, C0214_09610.
* GTP <=> GMP. GTP + H2O <=> GMP + Diphosphate (R00426, EC 3.6.1.9). Catalysed by nucleoside triphosphate diphosphatase: C0214_21575.
* GTP <=> Guanosine 3'-diphosphate 5'-triphosphate. ATP + GTP <=> AMP + Guanosine 3'-diphosphate 5'-triphosphate (R00429, EC 2.7.6.5). Catalysed by GTP diphosphokinase / guanosine-3',5'-bis(diphosphate) 3'-diphosphatase: C0214_17720.
* Guanosine 3'-diphosphate 5'-triphosphate <=> Guanosine 3',5'-bis(diphosphate). Guanosine 3'-diphosphate 5'-triphosphate + H2O <=> Guanosine 3',5'-bis(diphosphate) + Orthophosphate (R03409, EC 3.6.1.11, 3.6.1.40). Catalysed by exopolyphosphatase / guanosine-5'-triphosphate,3'-diphosphate pyrophosphatase: ppx (C0214_11750), C0214_18810.
* Guanosine 3',5'-bis(diphosphate) <=> GDP. Guanosine 3',5'-bis(diphosphate) + H2O <=> GDP + Diphosphate (R00336, EC 3.1.7.2). Catalysed by GTP diphosphokinase / guanosine-3',5'-bis(diphosphate) 3'-diphosphatase: C0214_17720.
* GDP <=> GTP. GTP + Pyruvate <=> GDP + Phosphoenolpyruvate (R00430, EC 2.7.1.40). Catalysed by pyruvate kinase: pyk.
* GTP <=> 3',5'-Cyclic GMP. GTP <=> 3',5'-Cyclic GMP + Diphosphate (R00434, EC 4.6.1.1). Catalysed by adenylate cyclase: C0214_02490, C0214_04815, C0214_04880, C0214_08750, C0214_17165, C0214_17175, C0214_17685, C0214_26155.
* Guanine <=> GMP. GMP + Diphosphate <=> Guanine + 5-Phospho-alpha-D-ribose 1-diphosphate (R01229, EC 2.4.2.8). Catalysed by hypoxanthine phosphoribosyltransferase: hpt (C0214_15925).
* Xanthine <=> Xanthosine 5'-phosphate. Xanthosine 5'-phosphate + Diphosphate <=> Xanthine + 5-Phospho-alpha-D-ribose 1-diphosphate (R02142, EC 2.4.2.8). Catalysed by hypoxanthine phosphoribosyltransferase: hpt.
* Xanthosine 5'-phosphate <=> Xanthosine. Xanthosine 5'-phosphate + H2O <=> Xanthosine + Orthophosphate (R02719, EC 3.1.3.5). Catalysed by 5'/3'-nucleotidase: C0214_23240; 5'-nucleotidase / UDP-sugar diphosphatase: C0214_08340.
* Xanthosine <=> Xanthine. Xanthosine + Orthophosphate <=> Xanthine + alpha-D-Ribose 1-phosphate (R02297, EC 2.4.2.1). Catalysed by purine-nucleoside phosphorylase: C0214_16415.
* dGTP <=> dGMP. dGTP + H2O <=> dGMP + Diphosphate (R01855, EC 3.6.1.-). Catalysed by XTP/dITP diphosphohydrolase: rdgB (C0214_01740).
* dGTP <=> Deoxyguanosine. dGTP + H2O <=> Deoxyguanosine + Triphosphate (R01856, EC 3.1.5.1). Catalysed by dGTPase: C0214_18615.
* Deoxyguanosine <=> dGMP. dGMP + H2O <=> Deoxyguanosine + Orthophosphate (R01968, EC 3.1.3.5, 3.1.3.89). Catalysed by 5'/3'-nucleotidase: C0214_23240; 5'-nucleotidase: C0214_23595; 5'-nucleotidase / UDP-sugar diphosphatase: C0214_08340.
* Deoxyguanosine <=> Guanine. Deoxyguanosine + Orthophosphate <=> Guanine + 2-Deoxy-D-ribose 1-phosphate (R01969, EC 2.4.2.1). Catalysed by purine-nucleoside phosphorylase: C0214_16415.
* Dihydrofolate <=> Folate. Dihydrofolate + NAD+ <=> Folate + NADH + H+ (R02235, EC 1.5.1.3). Catalysed by dihydrofolate reductase: C0214_14945.
* Folate <=> Tetrahydrofolate. Tetrahydrofolate + 2 NAD+ <=> Folate + 2 NADH + 2 H+ (R00937, EC 1.5.1.3). Catalysed by dihydrofolate reductase: C0214_14945.
* Folinic acid <=> 5,10-Methenyltetrahydrofolate. ATP + Folinic acid + H+ <=> ADP + Orthophosphate + 5,10-Methenyltetrahydrofolate (R02301, EC 6.3.3.2). Catalysed by 5-formyltetrahydrofolate cyclo-ligase: C0214_13250.
* Tetrahydrofolate <=> 10-Formyltetrahydrofolate. L-Methionyl-tRNA + 10-Formyltetrahydrofolate <=> Tetrahydrofolate + N-Formylmethionyl-tRNA (R03940, EC 2.1.2.9). Catalysed by methionyl-tRNA formyltransferase: C0214_04530, C0214_09665, C0214_14350.
* Tetrahydrofolate <=> 5,10-Methenyltetrahydrofolate. 5'-Phosphoribosylglycinamide + 5,10-Methenyltetrahydrofolate + H2O <=> 5'-Phosphoribosyl-N-formylglycinamide + Tetrahydrofolate (R04326, EC 2.1.2.2). Catalysed by phosphoribosylglycinamide formyltransferase 1: C0214_11715.
* Folate <=> Tetrahydrofolate. Tetrahydrofolate + 2 NADP+ <=> Folate + 2 NADPH + 2 H+ (R00940, EC 1.5.1.3). Catalysed by dihydrofolate reductase: C0214_14945.
* Dihydrofolate <=> Folate. Dihydrofolate + NADP+ <=> Folate + NADPH + H+ (R02236, EC 1.5.1.3). Catalysed by dihydrofolate reductase: C0214_14945.
* L-Methionine <=> Methanethiol. O-Acetyl-L-homoserine + Methanethiol <=> L-Methionine + Acetate (R00651, EC 2.5.1.49). Catalysed by O-acetylhomoserine (thiol)-lyase: C0214_14355, C0214_17475.
* Thiosulfate <=> Sulfite. Thiosulfate + Cyanide ion <=> Sulfite + Thiocyanate (R01931, EC 2.8.1.1). Catalysed by thiosulfate/3-mercaptopyruvate sulfurtransferase: C0214_08240, C0214_14585.
* Sulfite <=> Sulfate. Sulfite + H2O + 2 Ferricytochrome c <=> Sulfate + 2 Ferrocytochrome c + 2 H+ (R00528, EC 1.8.2.1). Catalysed by sulfite dehydrogenase (cytochrome) subunit B: C0214_09385; sulfite dehydrogenase (cytochrome) subunit A: C0214_09390.
* AMP <=> Adenine. AMP + H2O <=> Adenine + D-Ribose 5-phosphate (R00182, EC 3.2.2.4). Catalysed by AMP nucleosidase: C0214_03095.
* Adenosine <=> Adenine. Adenosine + Orthophosphate <=> Adenine + alpha-D-Ribose 1-phosphate (R01561, EC 2.4.2.1). Catalysed by purine-nucleoside phosphorylase: C0214_16415; purine-nucleoside/S-methyl-5'-thioadenosine phosphorylase / adenosine deaminase: pgeF.
* AMP <=> Adenine. AMP + Diphosphate <=> Adenine + 5-Phospho-alpha-D-ribose 1-diphosphate (R00190, EC 2.4.2.7). Catalysed by adenine phosphoribosyltransferase: C0214_02460.
* ATP <=> AMP. ATP + H2O <=> AMP + Diphosphate (R00087, EC 3.6.1.9). Catalysed by nucleoside triphosphate diphosphatase: C0214_21575.
* ATP <=> 3',5'-Cyclic AMP. ATP <=> 3',5'-Cyclic AMP + Diphosphate (R00089, EC 4.6.1.1). Catalysed by adenylate cyclase: C0214_02490, C0214_04815, C0214_04880, C0214_08750, C0214_17165, C0214_17175, C0214_17685, C0214_26155.
* dATP <=> dADP. dATP + Pyruvate <=> dADP + Phosphoenolpyruvate (R01138, EC 2.7.1.40). Catalysed by pyruvate kinase: pyk.
* dADP <=> dAMP. ATP + dAMP <=> ADP + dADP (R01547, EC 2.7.4.3). Catalysed by adenylate kinase: C0214_12305, C0214_23935.
* dAMP <=> Deoxyadenosine. dAMP + H2O <=> Deoxyadenosine + Orthophosphate (R02088, EC 3.1.3.5, 3.1.3.89). Catalysed by 5'/3'-nucleotidase: C0214_23240; 5'-nucleotidase: C0214_23595; 5'-nucleotidase / UDP-sugar diphosphatase: C0214_08340.
* Deoxyadenosine <=> Adenine. Deoxyadenosine + Orthophosphate <=> Adenine + 2-Deoxy-D-ribose 1-phosphate (R02557, EC 2.4.2.1). Catalysed by purine-nucleoside phosphorylase: C0214_16415.
* Sulfite <=> Sulfate. Sulfite + Oxygen + H2O <=> Sulfate + Hydrogen peroxide (R00533, EC 1.8.3.1). Catalysed by sulfite oxidase: C0214_07190, C0214_09355.
* Dimethyl sulfone <=> Methanesulfonic acid. Dimethyl sulfone + 2 Reduced FMN + 2 Oxygen <=> Methanesulfonic acid + Formaldehyde + 2 FMN + 2 H2O (R10203, EC 1.14.14.35). Catalysed by dimethylsulfone monooxygenase: sfnG (C0214_20665).
* Methanesulfonic acid <=> Sulfite. Methanesulfonic acid + Reduced FMN + Oxygen <=> FMN + Sulfite + H2O + Formaldehyde (R10206, EC 1.14.14.34, 1.14.14.5). Catalysed by FMN reductase: msuE (C0214_18665); alkanesulfonate monooxygenase: ssuD (C0214_18685), C0214_19310.
* Cob(I)yrinate a,c diamide <=> Adenosyl cobyrinate a,c diamide. Cob(I)yrinate a,c diamide + ATP <=> Adenosyl cobyrinate a,c diamide + Triphosphate (R05220, EC 2.5.1.17). Catalysed by cob(I)alamin adenosyltransferase: C0214_10130; cob(I)alamin adenosyltransferase: cobO.
* Phytyl diphosphate <=> Geranylgeranyl diphosphate. Geranylgeranyl diphosphate + 3 H+ + 3 NADPH <=> Phytyl diphosphate + 3 NADP+ (R02063, EC 1.3.1.83). Catalysed by geranylgeranyl diphosphate/geranylgeranyl-bacteriochlorophyllide a reductase: C0214_26380.
* 1-(5'-Phosphoribosyl)-5-amino-4-imidazolecarboxamide <=> 5-Amino-4-imidazolecarboxyamide. 1-(5'-Phosphoribosyl)-5-amino-4-imidazolecarboxamide + Diphosphate <=> 5-Amino-4-imidazolecarboxyamide + 5-Phospho-alpha-D-ribose 1-diphosphate (R04378, EC 2.4.2.7). Catalysed by adenine phosphoribosyltransferase: C0214_02460.
* Hypoxanthine <=> Deoxyinosine. Deoxyinosine + Orthophosphate <=> Hypoxanthine + 2-Deoxy-D-ribose 1-phosphate (R02748, EC 2.4.2.1). Catalysed by purine-nucleoside phosphorylase: C0214_16415.
* IMP <=> Hypoxanthine. IMP + Diphosphate <=> Hypoxanthine + 5-Phospho-alpha-D-ribose 1-diphosphate (R01132, EC 2.4.2.8). Catalysed by hypoxanthine phosphoribosyltransferase: hpt.
* all-trans-Neurosporene <=> Chloroxanthin. all-trans-Neurosporene + H2O <=> Chloroxanthin (R07532, EC 4.2.1.131). Catalysed by carotenoid 1,2-hydratase: C0214_15280.
* Chloroxanthin <=> 3,4-Dihydrospheroidene. Chloroxanthin + S-Adenosyl-L-methionine <=> 3,4-Dihydrospheroidene + S-Adenosyl-L-homocysteine (R07533, EC 2.1.1.210). Catalysed by demethylspheroidene O-methyltransferase: C0214_15295.
* Chloroxanthin <=> Demethylspheroidene (R07534, EC 1.3.99.27). Catalysed by 1-hydroxycarotenoid 3,4-desaturase: C0214_15285.
* Demethylspheroidene <=> Spheroidene. Demethylspheroidene + S-Adenosyl-L-methionine <=> Spheroidene + S-Adenosyl-L-homocysteine (R07535, EC 2.1.1.210). Catalysed by demethylspheroidene O-methyltransferase: C0214_15295.
* Spheroidene <=> Hydroxyspheroidene. Spheroidene + H2O <=> Hydroxyspheroidene (R07536, EC 4.2.1.131). Catalysed by carotenoid 1,2-hydratase: C0214_15280.
* Spheroidenone <=> Hydroxyspheroidenone. Spheroidenone + H2O <=> Hydroxyspheroidenone (R07539, EC 4.2.1.131). Catalysed by carotenoid 1,2-hydratase: C0214_15280.
* Dimethylallyl diphosphate <=> tRNA containing 6-isopentenyladenosine. Dimethylallyl diphosphate + tRNA adenine <=> Diphosphate + tRNA containing 6-isopentenyladenosine (R01122, EC 2.5.1.75). Catalysed by tRNA dimethylallyltransferase: C0214_14920.
* D-Fructose <=> D-Fructose 6-phosphate. ATP + D-Fructose <=> ADP + D-Fructose 6-phosphate (R00760, EC 2.7.1.4). Catalysed by fructokinase: C0214_13040.
* D-Fructose 1-phosphate <=> Glycerone phosphate. D-Fructose 1-phosphate <=> Glycerone phosphate + D-Glyceraldehyde (R02568, EC 4.1.2.13). Catalysed by fructose-bisphosphate aldolase, class II: C0214_13285.
* D-Fructose 1-phosphate <=> D-Fructose 1,6-bisphosphate. ATP + D-Fructose 1-phosphate <=> ADP + D-Fructose 1,6-bisphosphate (R13203, EC 2.7.1.56). Catalysed by 1-phosphofructokinase: pfkB (C0214_05320).
* D-Mannose <=> D-Mannose 6-phosphate. Protein N(pi)-phospho-L-histidine + D-Mannose <=> Protein histidine + D-Mannose 6-phosphate (R02630, EC 2.7.1.191). Catalysed by mannose PTS system EIIA component: C0214_05270.
* D-Fructose <=> D-Fructose 1-phosphate. Protein N(pi)-phospho-L-histidine + D-Fructose <=> Protein histidine + D-Fructose 1-phosphate (R03232, EC 2.7.1.202). Catalysed by fructose PTS system EIIBC or EIIC component: C0214_05325.
* alpha-D-Glucose <=> beta-D-Glucose (R01602, EC 5.1.3.3). Catalysed by aldose 1-epimerase: C0214_16000.
* beta-D-Glucose <=> beta-D-Glucose 6-phosphate. ATP + beta-D-Glucose <=> ADP + beta-D-Glucose 6-phosphate (R01600, EC 2.7.1.2). Catalysed by glucokinase: C0214_24255.
* CTP <=> CMP. CTP + H2O <=> CMP + Diphosphate (R00515, EC 3.6.1.9). Catalysed by nucleoside triphosphate diphosphatase: C0214_21575.
* CMP <=> Cytidine. CMP + H2O <=> Cytidine + Orthophosphate (R00511, EC 3.1.3.5). Catalysed by 5'/3'-nucleotidase: C0214_23240; 5'-nucleotidase / UDP-sugar diphosphatase: C0214_08340.
* Cytidine <=> Uridine. Cytidine + H2O <=> Uridine + Ammonia (R01878, EC 3.5.4.5). Catalysed by cytidine deaminase: C0214_16420.
* CDP <=> CMP. ATP + CMP <=> ADP + CDP (R00512, EC 2.7.4.25). Catalysed by CMP/dCMP kinase: C0214_12030.
* dCTP <=> dUTP. dCTP + H2O <=> dUTP + Ammonia (R02325, EC 3.5.4.13). Catalysed by dCTP deaminase: C0214_01560.
* dUDP <=> dUMP. ATP + dUMP <=> ADP + dUDP (R02098, EC 2.7.4.9). Catalysed by dTMP kinase: C0214_23000.
* L-Lysine <=> (3S)-3,6-Diaminohexanoate (R00461, EC 5.4.3.2). Catalysed by lysine 2,3-aminomutase: C0214_16630.
* D-Lysine <=> 6-Amino-2-oxohexanoate. D-Lysine + 2-Oxo acid <=> 6-Amino-2-oxohexanoate + D-Amino acid (R02851, EC 2.6.1.21). Catalysed by D-alanine transaminase: C0214_04315.
* L-Serine <=> Dehydroalanine. L-Serine <=> Dehydroalanine + H2O (R00590, EC 4.3.1.17). Catalysed by L-serine dehydratase: C0214_20825.
* L-Serine <=> 5,10-Methylenetetrahydromethanopterin. L-Serine + 5,6,7,8-Tetrahydromethanopterin <=> 5,10-Methylenetetrahydromethanopterin + Glycine + H2O (R09099, EC 2.1.2.1). Catalysed by glycine hydroxymethyltransferase: glyA.
* N-Acetyl-D-glucosamine <=> N-Acetyl-alpha-D-glucosamine 1-phosphate. N-Acetyl-D-glucosamine + ATP <=> N-Acetyl-alpha-D-glucosamine 1-phosphate + ADP (R08968, EC 2.7.1.162, 2.7.1.-). Catalysed by N-acetylmuramate 1-kinase: C0214_24425.
* Chitobiose <=> N-Acetyl-D-glucosamine. Chitobiose + H2O <=> 2 N-Acetyl-D-glucosamine (R00022, EC 3.2.1.52). Catalysed by beta-N-acetylhexosaminidase: C0214_18640.
* Uroporphyrinogen I <=> Coproporphyrinogen I. Uroporphyrinogen I <=> Coproporphyrinogen I + 4 CO2 (R04972, EC 4.1.1.37). Catalysed by uroporphyrinogen decarboxylase: C0214_08440.
* Protoporphyrin <=> Magnesium protoporphyrin. ATP + Protoporphyrin + Magnesium cation + H2O <=> ADP + Orthophosphate + Magnesium protoporphyrin + 2 H+ (R03877, EC 6.6.1.1). Catalysed by magnesium chelatase subunit H: C0214_26340; magnesium chelatase subunit D: bchD (C0214_16660); magnesium chelatase subunit I: bchI (C0214_14175).
